Aromatic Compounds Degradation, B Ketoadipate pathway in an organism or community that the file does not name
Subsystem of P2_G8 (Mvgnu/glyclact), a genome-scale metabolic model of an organism or community that the file does not name. It holds 7 reactions and 2 genes.
The model file names no subsystems; reactions are grouped by the subsystem or pathway that their identifiers have in BiGG, VMH, KEGG or MetaCyc, so a group may be only a fragment of its pathway.

reaction | equation | compartment | EC | gene rule | PMID
CATDOX: Catechol 1,2-dioxygenase; | Catechol + O2 -> Cis,cis-Muconate + 2 H+ | cytosol | 1.13.11.1 | - | -
MUCCYCI: Muconate cycloisomerase | Cis,cis-Muconate + H+ <-> Mucolactone | cytosol | 5.5.1.1 | - | -
MUCLI: Mucolactone isomerase | Mucolactone <-> 5-Oxo-4,5-dihydrofuran-2-acetate | cytosol | 5.3.3.4 | - | -
OXOAEL: 3-oxoadipate enol-lactone hydrolase | 5-Oxo-4,5-dihydrofuran-2-acetate + H2O -> 3-Oxoadipate + H+ | cytosol | 3.1.1.24 | MBJDDIIC_02041 | -
3OADPCOAT: 3-oxoadipate CoA-transferase | 3-Oxoadipate + Succinyl-CoA -> 3-Oxoadipyl-CoA + Succinate | cytosol | 2.8.3.6 | - | -
COALCDH: Coniferyl alcohol dehydrogenase | Coniferol + NAD+ -> Coniferyl aldehyde + H+ + NADH | cytosol | - | MBJDDIIC_00642 | -
COALDDH: Coniferyl aldehyde dehydrogenase | Coniferyl aldehyde + H2O + NAD+ -> Ferulate + 2 H+ + NADH | cytosol | 1.2.1.68 | - | -